Arginine and proline metabolism in an organism or community that the file does not name
Subsystem of E. coli iJR904 (bioasp/meneco-pp), a genome-scale metabolic model of an organism or community that the file does not name. It holds 32 reactions.
The model file names no subsystems; reactions are grouped by the subsystem or pathway that their identifiers have in BiGG, VMH, KEGG or MetaCyc, so a group may be only a fragment of its pathway.

1. 4-aminobutyrate transaminase (ABTA), EC 2.6.1.19
   4-Aminobutanoate + 2-Oxoglutarate => glu-L + Succinic semialdehyde  (cytosol)

2. N-acetylglutamate synthase (ACGS), EC 2.3.1.1
   Acetyl-CoA + glu-L => H+ + N-Acetyl-L-glutamate + Coenzyme A  (cytosol)

3. Acetylornithine transaminase (ACOTA), EC 2.6.1.11
   N2-Acetyl-L-ornithine + 2-Oxoglutarate <=> glu-L + N-Acetyl-L-glutamate 5-semialdehyde  (cytosol)

4. N-acetyl-g-glutamyl-phosphate reductase (AGPR), EC 1.2.1.38
   N-Acetyl-L-glutamate 5-semialdehyde + Nicotinamide adenine dinucleotide phosphate + Phosphate <=> H+ + Nicotinamide adenine dinucleotide phosphate - reduced + N-Acetyl-L-glutamyl 5-phosphate  (cytosol)

5. Glutamate 5-kinase (GLU5K), EC 2.7.2.11
   ATP C10H12N5O13P3 + glu-L => ADP C10H12N5O10P2 + L-Glutamate 5-phosphate  (cytosol)

6. Glutamate-5-semialdehyde dehydrogenase (G5SD), EC 1.2.1.41
   L-Glutamate 5-phosphate + H+ + Nicotinamide adenine dinucleotide phosphate - reduced => L-Glutamate 5-semialdehyde + Nicotinamide adenine dinucleotide phosphate + Phosphate  (cytosol)

7. L-glutamate 5-semialdehyde dehydratase (spontaneous) (G5SADs)
   L-Glutamate 5-semialdehyde => H+ + H2O + 1-Pyrroline-5-carboxylate  (cytosol)

8. 1-pyrroline-5-carboxylate dehydrogenase (P5CD), EC 1.2.1.88, 1.5.1.12
   1-Pyrroline-5-carboxylate + 2 H2O + Nicotinamide adenine dinucleotide => H+ + glu-L + Nicotinamide adenine dinucleotide - reduced  (cytosol)

9. Pyrroline-5-carboxylate reductase (P5CR), EC 1.5.1.2
   1-Pyrroline-5-carboxylate + 2 H+ + Nicotinamide adenine dinucleotide phosphate - reduced => pro-L + Nicotinamide adenine dinucleotide phosphate  (cytosol)

10. Proline dehydrogenase (PROD2), EC 1.5.-.-, 1.5.99.8
   Flavin adenine dinucleotide oxidized + pro-L => H+ + Flavin adenine dinucleotide reduced + 1-Pyrroline-5-carboxylate  (cytosol)

11. Succinate-semialdehyde dehydrogenase (NAD) (SSALx), EC 1.2.1.16, 1.2.1.24
   H2O + Nicotinamide adenine dinucleotide + Succinic semialdehyde => Succinate + 2 H+ + Nicotinamide adenine dinucleotide - reduced  (cytosol)

12. Succinate-semialdehyde dehydrogenase (NADP) (SSALy), EC 1.2.1.16, 1.2.1.79
   H2O + Nicotinamide adenine dinucleotide phosphate + Succinic semialdehyde => Succinate + 2 H+ + Nicotinamide adenine dinucleotide phosphate - reduced  (cytosol)

13. Acetylornithine deacetylase (ACODA), EC 3.5.1.14, 3.5.1.16
   N2-Acetyl-L-ornithine + H2O => Acetate + Ornithine  (cytosol)

14. ADMDCr
   S-Adenosyl-L-methionine + H+ <=> CO2 + S-Adenosylmethioninamine  (cytosol)

15. Spermidine synthase (SPMS), EC 2.5.1.16
   S-Adenosylmethioninamine + Putrescine => H+ + 5-Methylthioadenosine + Spermidine  (cytosol)

16. Methylthioadenosine nucleosidase (MTAN), EC 3.2.2.16, 3.2.2.9
   5-Methylthioadenosine + H2O => Adenine + 5-Methylthio-D-ribose  (cytosol)

17. Glutathionylspermidine synthetase (GSPMDS), EC 6.3.1.8, 6.3.1.9
   ATP C10H12N5O13P3 + Reduced glutathione + Spermidine => ADP C10H12N5O10P2 + H+ + Glutathionylspermidine + Phosphate  (cytosol)

18. Spermidine acetyltransferase (SPMDAT1), EC 2.3.1.57
   Acetyl-CoA + Spermidine => H+ + N1-Acetylspermidine + Coenzyme A  (cytosol)

19. Spermidine acetyltransferase (N8) (SPMDAT2), EC 2.3.1.57, 2.6.1.29
   Acetyl-CoA + Spermidine => H+ + N8-Acetylspermidine + Coenzyme A  (cytosol)

20. Agmatinase (AGMT), EC 3.5.3.11
   Agmatine + H2O => Urea CH4N2O + Putrescine  (cytosol)

21. Argininosuccinate synthase (ARGSS), EC 6.3.4.5
   asp-L + ATP C10H12N5O13P3 + citr-L => H+ + Diphosphate + N(omega)-(L-Arginino)succinate + AMP C10H12N5O7P  (cytosol)

22. Argininosuccinate lyase (ARGSL), EC 4.3.2.1
   N(omega)-(L-Arginino)succinate <=> arg-L + Fumarate  (cytosol)

23. Arginine succinyltransferase (AST), EC 2.3.1.109
   arg-L + Succinyl-CoA => N2-Succinyl-L-arginine + H+ + Coenzyme A  (cytosol)

24. Succinylarginine dihydrolase (SADH), EC 3.5.3.23
   2 H2O + 2 H+ + N2-Succinyl-L-arginine => N2-Succinyl-L-ornithine + CO2 + 2 Ammonium  (cytosol)

25. Succinylornithine transaminase (SOTA), EC 2.6.1.81
   2-Oxoglutarate + N2-Succinyl-L-ornithine => glu-L + N2-Succinyl-L-glutamate 5-semialdehyde  (cytosol)

26. Succinylglutamic semialdehyde dehydrogenase (SGSAD), EC 1.2.1.71
   H2O + Nicotinamide adenine dinucleotide + N2-Succinyl-L-glutamate 5-semialdehyde => 2 H+ + N2-Succinyl-L-glutamate + Nicotinamide adenine dinucleotide - reduced  (cytosol)

27. Succinylglutamate desuccinylase (SGDS), EC 3.5.1.96
   H2O + N2-Succinyl-L-glutamate => Succinate + glu-L  (cytosol)

28. CBMK
   ATP C10H12N5O13P3 + CO2 + Ammonium => ADP C10H12N5O10P2 + 2 H+ + Carbamoyl phosphate  (cytosol)

29. Carbamoyl-phosphate synthase (glutamine-hydrolysing) (CBPS), EC 6.3.5.5
   2 ATP C10H12N5O13P3 + gln-L + H2O + Bicarbonate => 2 ADP C10H12N5O10P2 + 2 H+ + glu-L + Carbamoyl phosphate + Phosphate  (cytosol)

30. 5-Methylthio-5-deoxy-D-ribulose 1-phosphate dehydratase (MDRPD), EC 4.2.1.109
   5-Methylthio-5-deoxy-D-ribulose 1-phosphate => H2O + 2,3-diketo-5-methylthio-1-phosphopentane  (cytosol)

31. 2,3-diketo-5-methylthio-1-phosphopentane degradation reaction (DKMPPD)
   2,3-diketo-5-methylthio-1-phosphopentane + H2O + O2 => 2 H+ + 2-keto-4-methylthiobutyrate + Phosphate + Formate  (cytosol)

32. 2 3 diketo 5 methylthio 1 phosphopentane degradation reaction (DKMPPD2)
   2,3-diketo-5-methylthio-1-phosphopentane + 3 H2O => 6 H+ + 2-keto-4-methylthiobutyrate + Phosphate + Formate  (cytosol)